Starch and sucrose metabolism in Clostridium symbiosum WAL 14163
Subsystem of AGORA2 Clostridium symbiosum WAL 14163, a genome-scale metabolic model of Clostridium symbiosum WAL 14163, version 2.01. It holds 8 reactions and 5 genes.

1. Amylomaltase (maltotriose) (AMALT1), EC 2.4.1.25
   Maltose + maltotriose -> D-glucose + Maltotetraose  (cytosol)
   Genes: 742740.3.peg.376
   MetaNetX MNXR94163

2. Amylomaltase (maltotetraose) (AMALT2), EC 2.4.1.25
   Maltose + Maltotetraose -> D-glucose + maltopentaose  (cytosol)
   Genes: 742740.3.peg.376
   MetaNetX MNXR94164

3. Amylomaltase (maltopentaose) (AMALT3), EC 2.4.1.25
   Maltose + maltopentaose -> D-glucose + Maltohexaose  (cytosol)
   Genes: 742740.3.peg.376
   MetaNetX MNXR94165

4. Amylomaltase (maltohexaose) (AMALT4), EC 2.4.1.25
   Maltose + Maltohexaose -> D-glucose + maltoheptaose  (cytosol)
   Genes: 742740.3.peg.376
   MetaNetX MNXR94166

5. beta-fructofuranosidase (FFSD), EC 3.2.1.26
   H2O + Sucrose 6-phosphate -> D-Fructose + D-Glucose 6-phosphate  (cytosol)
   Genes: 742740.3.peg.426
   MetaNetX MNXR82862

6. Glucose-1-phosphate cytidylyltransferase (EC 2.7.7.33) (G1PCT)
   CTP + D-Glucose 1-phosphate + H+ <-> CDPglucose + Diphosphate  (cytosol)
   Genes: 742740.3.peg.121
   MetaNetX MNXR71287

7. Glycogen phosphorylase (GLCP3), EC 2.4.1.1
   Glycogen + H+ + phosphate <-> D-Glucose 1-phosphate + glycogen(n-1)  (cytosol)
   Genes: 742740.3.peg.4645

8. Glycogen synthase ADPGlc (GLCS3), EC 2.4.1.21
   ADP alpha-D-glucoside(2-) + glycogen(n-1) <-> ADP + Glycogen  (cytosol)
   Genes: 742740.3.peg.2853

Genes: 742740.3.peg.376, 742740.3.peg.426, 742740.3.peg.121, 742740.3.peg.4645, 742740.3.peg.2853